Pathway: Carbon metabolism - Maioricimonas rarisocia
KEGG pathway mri01200
Organism: Maioricimonas rarisocia (Prokaryotes > Bacteria > Planctomycetota > Maioricimonas)
The steps and any description are KEGG's general ones. This genome's genes are matched to them by orthology.
Class: Pathway map

Carbon metabolism is the most basic aspect of life. This map presents an overall view of central carbon metabolism, where the number of carbons is shown for each compound denoted by a circle, excluding a cofactor (CoA, CoM, THF, or THMPT) that is replaced by an asterisk. The map contains carbon utilization pathways of glycolysis (map00010), pentose phosphate pathway (map00030), and citrate cycle (map00020), and six known carbon fixation pathways (map00710 and map00720) as well as some pathways of methane metabolism (map00680). The six carbon fixation pathways are: (1) reductive pentose phosphate cycle (Calvin cycle) in plants and cyanobacteria that perform oxygenic photosynthesis, (2) reductive citrate cycle in photosynthetic green sulfur bacteria and some chemolithoautotrophs, (3) 3-hydroxypropionate bi-cycle in photosynthetic green nonsulfur bacteria, two variants of 4-hydroxybutyrate pathways in Crenarchaeota called (4) hydroxypropionate-hydroxybutyrate cycle and (5) dicarboxylate-hydroxybutyrate cycle, and (6) reductive acetyl-CoA pathway in methanogenic bacteria.

## Pentose phosphate pathway (Pentose phosphate cycle) (module M00004, complete in this genome)
1) beta-D-Glucose 6-phosphate => D-Glucono-1,5-lactone 6-phosphate. beta-D-Glucose 6-phosphate + NADP+ <=> D-Glucono-1,5-lactone 6-phosphate + NADPH + H+ (R02736, EC 1.1.1.363, 1.1.1.49). Catalysed by glucose-6-phosphate 1-dehydrogenase: zwf (Mal4_45260). Alternatively: beta-D-Glucose 6-phosphate + NAD+ <=> D-Glucono-1,5-lactone 6-phosphate + NADH + H+ (R10907, EC 1.1.1.363). Catalysed by glucose-6-phosphate 1-dehydrogenase: zwf.
2) D-Glucono-1,5-lactone 6-phosphate => 6-Phospho-D-gluconate. D-Glucono-1,5-lactone 6-phosphate + H2O <=> 6-Phospho-D-gluconate (R02035, EC 3.1.1.31). Catalysed by 6-phosphogluconolactonase: pgl_1 (Mal4_13550), pgl_2 (Mal4_20230), pgl_3 (Mal4_58700).
3) 6-Phospho-D-gluconate => D-Ribulose 5-phosphate. 6-Phospho-D-gluconate + NADP+ <=> D-Ribulose 5-phosphate + CO2 + NADPH + H+ (R01528, EC 1.1.1.44). Catalysed by 6-phosphogluconate dehydrogenase: gndA (Mal4_26580). Alternatively: 6-Phospho-D-gluconate + NAD+ <=> D-Ribulose 5-phosphate + CO2 + NADH + H+ (R10221, EC 1.1.1.343). Catalysed by 6-phosphogluconate dehydrogenase: gndA.
4) D-Ribulose 5-phosphate <=> D-Xylulose 5-phosphate (R01529, EC 5.1.3.1). Catalysed by ribulose-phosphate 3-epimerase: rpe (Mal4_10420).
5) From the product of step 3: D-Ribulose 5-phosphate <=> D-Ribose 5-phosphate. D-Ribose 5-phosphate <=> D-Ribulose 5-phosphate (R01056, EC 5.3.1.6). Catalysed by ribose 5-phosphate isomerase B: ywlF (Mal4_30110).
6) D-Ribose 5-phosphate + D-Xylulose 5-phosphate <=> Sedoheptulose 7-phosphate + D-Glyceraldehyde 3-phosphate. Sedoheptulose 7-phosphate + D-Glyceraldehyde 3-phosphate <=> D-Ribose 5-phosphate + D-Xylulose 5-phosphate (R01641, EC 2.2.1.1). Catalysed by transketolase: tktB (Mal4_57590), dxs_2 (Mal4_57600).
7) Sedoheptulose 7-phosphate + D-Glyceraldehyde 3-phosphate <=> D-Erythrose 4-phosphate + D-Fructose 6-phosphate (R08575, EC 2.2.1.2). Catalysed by transaldolase: tal_1 (Mal4_01090).
8) D-Erythrose 4-phosphate + D-Xylulose 5-phosphate <=> D-Fructose 6-phosphate + D-Glyceraldehyde 3-phosphate. D-Fructose 6-phosphate + D-Glyceraldehyde 3-phosphate <=> D-Erythrose 4-phosphate + D-Xylulose 5-phosphate (R01067, EC 2.2.1.1). Catalysed by transketolase: tktB, dxs_2.
9) D-Fructose 6-phosphate <=> alpha-D-Glucose 6-phosphate. alpha-D-Glucose 6-phosphate <=> D-Fructose 6-phosphate (R13199, EC 5.3.1.9). Catalysed by glucose-6-phosphate isomerase: pgi (Mal4_41440).
10) alpha-D-Glucose 6-phosphate <=> beta-D-Glucose 6-phosphate (R02739, EC 5.3.1.9). Catalysed by glucose-6-phosphate isomerase: pgi.

## Glycolysis (Embden-Meyerhof pathway), glucose => pyruvate (module M00001, complete in this genome)
1) alpha-D-Glucose => alpha-D-Glucose 6-phosphate. ATP + alpha-D-Glucose <=> ADP + alpha-D-Glucose 6-phosphate (R01786, EC 2.7.1.2). Catalysed by glucokinase: glcK_1 (Mal4_25750), glcK_2 (Mal4_43970), glcK_3 (Mal4_59110).
2) alpha-D-Glucose 6-phosphate <=> D-Fructose 6-phosphate. Reaction R13199 (pgi), as in step 9 of module M00004.
3) D-Fructose 6-phosphate => D-Fructose 1,6-bisphosphate. ATP + D-Fructose 6-phosphate <=> ADP + D-Fructose 1,6-bisphosphate (R00756, EC 2.7.1.11). Catalysed by ATP-dependent phosphofructokinase / diphosphate-dependent phosphofructokinase: pfkA_1 (Mal4_26620), pfkA1 (Mal4_28800), pfkA_2 (Mal4_38630).
4) D-Fructose 1,6-bisphosphate <=> Glycerone phosphate + D-Glyceraldehyde 3-phosphate (R01068, EC 4.1.2.13). Catalysed by fructose-bisphosphate aldolase, class II: fba (Mal4_06980); fructose-bisphosphate aldolase, class I: fbaB (Mal4_01940).
5) Glycerone phosphate <=> D-Glyceraldehyde 3-phosphate. D-Glyceraldehyde 3-phosphate <=> Glycerone phosphate (R01015, EC 5.3.1.1). Catalysed by triosephosphate isomerase (TIM): Mal4_33520.
6) D-Glyceraldehyde 3-phosphate <=> 3-Phospho-D-glyceroyl phosphate. D-Glyceraldehyde 3-phosphate + Orthophosphate + NAD+ <=> 3-Phospho-D-glyceroyl phosphate + NADH + H+ (R01061, EC 1.2.1.12). Catalysed by glyceraldehyde 3-phosphate dehydrogenase (phosphorylating): gapA (Mal4_10410).
7) 3-Phospho-D-glyceroyl phosphate <=> 3-Phospho-D-glycerate. ATP + 3-Phospho-D-glycerate <=> ADP + 3-Phospho-D-glyceroyl phosphate (R01512, EC 2.7.2.3). Catalysed by phosphoglycerate kinase: pgk (Mal4_43170).
8) 3-Phospho-D-glycerate <=> 2-Phospho-D-glycerate. 2-Phospho-D-glycerate <=> 3-Phospho-D-glycerate (R01518, EC 5.4.2.12). Catalysed by 2,3-bisphosphoglycerate-independent phosphoglycerate mutase: Mal4_14480, Mal4_59090.
9) 2-Phospho-D-glycerate <=> Phosphoenolpyruvate. 2-Phospho-D-glycerate <=> Phosphoenolpyruvate + H2O (R00658, EC 4.2.1.11). Catalysed by enolase 1/2/3: eno (Mal4_26950).
10) Phosphoenolpyruvate => Pyruvate. ATP + Pyruvate <=> ADP + Phosphoenolpyruvate (R00200, EC 2.7.1.40). Catalysed by pyruvate kinase: pyk (Mal4_16440).

## Citrate cycle (TCA cycle, Krebs cycle) (module M00009, complete in this genome)
1) Acetyl-CoA + Oxaloacetate <=> Citrate. Citrate + CoA <=> Acetyl-CoA + H2O + Oxaloacetate (R00351, EC 2.3.3.1, 2.3.3.5). Catalysed by citrate synthase: pcsA (Mal4_25960); 2-methylcitrate synthase: citZ (Mal4_45150).
2) Citrate => Isocitrate. Citrate <=> cis-Aconitate + H2O (R01325, EC 4.2.1.3). Catalysed by aconitate hydratase: acn (Mal4_15300). Then: Isocitrate <=> cis-Aconitate + H2O (R01900, EC 4.2.1.3). Catalysed by aconitate hydratase: acn. Alternatively: Citrate <=> Isocitrate (R01324, EC 4.2.1.3). Catalysed by aconitate hydratase: acn.
3) Isocitrate <=> 2-Oxoglutarate. Isocitrate + NAD+ <=> 2-Oxoglutarate + CO2 + NADH + H+ (R00709, EC 1.1.1.41). Catalysed by isocitrate dehydrogenase (NAD+): hicd (Mal4_11760), icd (Mal4_26830).
4) 2-Oxoglutarate + Enzyme N6-(lipoyl)lysine => [Dihydrolipoyllysine-residue succinyltransferase] S-succinyldihydrolipoyllysine. 2-Oxoglutarate + Thiamin diphosphate <=> 3-Carboxy-1-hydroxypropyl-ThPP + CO2 (R00621, EC 1.2.4.2). Catalysed by 2-oxoglutarate dehydrogenase E1 component: sucA (Mal4_26900). Then: 3-Carboxy-1-hydroxypropyl-ThPP + Enzyme N6-(lipoyl)lysine <=> [Dihydrolipoyllysine-residue succinyltransferase] S-succinyldihydrolipoyllysine + Thiamin diphosphate (R03316, EC 1.2.4.2). Catalysed by 2-oxoglutarate dehydrogenase E1 component: sucA. Alternatively: 2-Oxoglutarate + Enzyme N6-(lipoyl)lysine <=> [Dihydrolipoyllysine-residue succinyltransferase] S-succinyldihydrolipoyllysine + CO2 (R01700, EC 1.2.4.2). Catalysed by 2-oxoglutarate dehydrogenase E1 component: sucA.
5) [Dihydrolipoyllysine-residue succinyltransferase] S-succinyldihydrolipoyllysine => Succinyl-CoA + Enzyme N6-(dihydrolipoyl)lysine. Succinyl-CoA + Enzyme N6-(dihydrolipoyl)lysine <=> CoA + [Dihydrolipoyllysine-residue succinyltransferase] S-succinyldihydrolipoyllysine (R02570, EC 2.3.1.61). Catalysed by 2-oxoglutarate dehydrogenase E2 component (dihydrolipoamide succinyltransferase): sucB (Mal4_26910).
6) Enzyme N6-(dihydrolipoyl)lysine => Enzyme N6-(lipoyl)lysine. Enzyme N6-(dihydrolipoyl)lysine + NAD+ <=> Enzyme N6-(lipoyl)lysine + NADH + H+ (R07618, EC 1.8.1.4). Catalysed by dihydrolipoyl dehydrogenase: lpd3 (Mal4_26920), lpdA (Mal4_41210).
- Alternative to steps 4-5: 2-Oxoglutarate <=> Succinyl-CoA. 2 Reduced ferredoxin + Succinyl-CoA + CO2 + 2 H+ <=> 2 Oxidized ferredoxin + 2-Oxoglutarate + CoA (R01197, EC 1.2.7.11, 1.2.7.3). Catalysed by 2-oxoglutarate/2-oxoacid ferredoxin oxidoreductase subunit alpha: korA (Mal4_37040); 2-oxoglutarate/2-oxoacid ferredoxin oxidoreductase subunit beta: korB (Mal4_37050).
7) Succinyl-CoA <=> Succinate. ATP + Succinate + CoA <=> ADP + Orthophosphate + Succinyl-CoA (R00405, EC 6.2.1.5). Catalysed by succinyl-CoA synthetase alpha subunit: sucD_1 (Mal4_08660); succinyl-CoA synthetase beta subunit: sucC (Mal4_08670).
8) Succinate <=> Fumarate. Quinone + Succinate <=> Hydroquinone + Fumarate (R02164, EC 1.3.5.1). Catalysed by succinate dehydrogenase flavoprotein subunit: frdA (Mal4_42560); succinate dehydrogenase iron-sulfur subunit: frdB (Mal4_42550); succinate dehydrogenase cytochrome b subunit: Mal4_42570.
9) Fumarate <=> (S)-Malate. (S)-Malate <=> Fumarate + H2O (R01082, EC 4.2.1.2). Catalysed by fumarate hydratase, class II: fumC (Mal4_09530).
10) (S)-Malate <=> Oxaloacetate. (S)-Malate + NAD+ <=> Oxaloacetate + NADH + H+ (R00342, EC 1.1.1.37). Catalysed by malate dehydrogenase: mdh (Mal4_25770).

## Glycine cleavage system (module M00621, complete in this genome)
1) Glycine + Lipoylprotein <=> [Protein]-S8-aminomethyldihydrolipoyllysine + CO2 (R03425, EC 1.4.4.2). Catalysed by glycine cleavage system P protein (glycine dehydrogenase) subunit 1: gcvPA (Mal4_30090); glycine cleavage system P protein (glycine dehydrogenase) subunit 2: gcvPB (Mal4_30080).
2) [Protein]-S8-aminomethyldihydrolipoyllysine + Tetrahydrofolate <=> Dihydrolipoylprotein + 5,10-Methylenetetrahydrofolate + Ammonia (R04125, EC 2.1.2.10). Catalysed by glycine cleavage system T protein (aminomethyltransferase): gcvT_2 (Mal4_42540).
3) Dihydrolipoylprotein => Lipoylprotein. Dihydrolipoylprotein + NAD+ <=> Lipoylprotein + NADH + H+ (R03815, EC 1.8.1.4). Catalysed by dihydrolipoyl dehydrogenase: lpd3, lpdA.
4) From the substrate of step 2: Glycine + Tetrahydrofolate => Ammonia + 5,10-Methylenetetrahydrofolate. Glycine + Tetrahydrofolate + NAD+ <=> 5,10-Methylenetetrahydrofolate + Ammonia + CO2 + NADH + H+ (R01221, EC 1.4.1.27). Catalysed by glycine cleavage system P protein (glycine dehydrogenase) subunit 1: gcvPA; glycine cleavage system P protein (glycine dehydrogenase) subunit 2: gcvPB; dihydrolipoyl dehydrogenase: lpd3, lpdA; glycine cleavage system T protein (aminomethyltransferase): gcvT_2; glycine cleavage system H protein: gcvH_1 (Mal4_16190), gcvH_2 (Mal4_30100).

## Serine biosynthesis, glycerate-3P => serine (module M00020, complete in this genome)
1) 3-Phospho-D-glycerate => 3-Phosphonooxypyruvate. 3-Phospho-D-glycerate + NAD+ <=> 3-Phosphonooxypyruvate + NADH + H+ (R01513, EC 1.1.1.95). Catalysed by D-3-phosphoglycerate dehydrogenase / 2-oxoglutarate reductase: serA_1 (Mal4_16100), serA_2 (Mal4_37950).
2) 3-Phosphonooxypyruvate => O-Phospho-L-serine. O-Phospho-L-serine + 2-Oxoglutarate <=> 3-Phosphonooxypyruvate + L-Glutamate (R04173, EC 2.6.1.52). Catalysed by phosphoserine aminotransferase: serC (Mal4_31040).
3) O-Phospho-L-serine => L-Serine. O-Phospho-L-serine + H2O <=> L-Serine + Orthophosphate (R00582, EC 3.1.3.3). Catalysed by phosphoserine phosphatase: pspA_2 (Mal4_58850).

## Pyruvate oxidation, pyruvate => acetyl-CoA (module M00307, complete in this genome)
1) Pyruvate + Thiamin diphosphate => 2-(alpha-Hydroxyethyl)thiamine diphosphate. Pyruvate + Thiamin diphosphate <=> 2-(alpha-Hydroxyethyl)thiamine diphosphate + CO2 (R00014, EC 1.2.4.1). Catalysed by pyruvate dehydrogenase E1 component: aceE (Mal4_36650).
2) 2-(alpha-Hydroxyethyl)thiamine diphosphate + Enzyme N6-(lipoyl)lysine <=> [Dihydrolipoyllysine-residue acetyltransferase] S-acetyldihydrolipoyllysine + Thiamin diphosphate (R03270, EC 1.2.4.1). Catalysed by pyruvate dehydrogenase E1 component: aceE.
3) [Dihydrolipoyllysine-residue acetyltransferase] S-acetyldihydrolipoyllysine => Acetyl-CoA + Enzyme N6-(dihydrolipoyl)lysine. Acetyl-CoA + Enzyme N6-(dihydrolipoyl)lysine <=> CoA + [Dihydrolipoyllysine-residue acetyltransferase] S-acetyldihydrolipoyllysine (R02569, EC 2.3.1.12). Catalysed by pyruvate dehydrogenase E2 component (dihydrolipoyllysine-residue acetyltransferase): aceF (Mal4_31770).
- Alternative to steps 1-3: Pyruvate => Acetyl-CoA. Pyruvate + CoA + NAD+ <=> Acetyl-CoA + CO2 + NADH + H+ (R00209, EC 1.2.1.104). Catalysed by pyruvate dehydrogenase E1 component: aceE; dihydrolipoyl dehydrogenase: lpd3, lpdA; pyruvate dehydrogenase E2 component (dihydrolipoyllysine-residue acetyltransferase): aceF. Alternatively: 2 Reduced ferredoxin + Acetyl-CoA + CO2 + 2 H+ <=> 2 Oxidized ferredoxin + Pyruvate + CoA (R01196, EC 1.2.7.1, 1.2.7.11). Catalysed by 2-oxoglutarate/2-oxoacid ferredoxin oxidoreductase subunit alpha: korA; 2-oxoglutarate/2-oxoacid ferredoxin oxidoreductase subunit beta: korB; pyruvate-ferredoxin/flavodoxin oxidoreductase: nifJ (Mal4_54100). Alternatively: Pyruvate + CoA + Oxidized flavodoxin <=> Acetyl-CoA + CO2 + Reduced flavodoxin (R10866, EC 1.2.8.1). Catalysed by pyruvate-ferredoxin/flavodoxin oxidoreductase: nifJ.
4) Enzyme N6-(dihydrolipoyl)lysine => Enzyme N6-(lipoyl)lysine. Reaction R07618 (lpd3, lpdA), as in step 6 of module M00009.

## Cysteine biosynthesis, serine => cysteine (module M00021, complete in this genome)
1) L-Serine => O-Acetyl-L-serine. L-Serine + Acetyl-CoA <=> O-Acetyl-L-serine + CoA (R00586, EC 2.3.1.30). Catalysed by serine O-acetyltransferase: cysE (Mal4_20920).
2) O-Acetyl-L-serine + Hydrogen sulfide => L-Cysteine. O-Acetyl-L-serine + Hydrogen sulfide <=> L-Cysteine + Acetate (R00897, EC 2.5.1.47). Catalysed by cysteine synthase: cysK (Mal4_55210).

## Phosphate acetyltransferase-acetate kinase pathway, acetyl-CoA => acetate (module M00579, complete in this genome)
1) Acetyl-CoA <=> Acetyl phosphate. Acetyl-CoA + Orthophosphate <=> CoA + Acetyl phosphate (R00230, EC 2.3.1.8). Catalysed by putative phosphotransacetylase: pduL (Mal4_37690).
2) Acetyl phosphate <=> Acetate. ATP + Acetate <=> ADP + Acetyl phosphate (R00315, EC 2.7.2.1). Catalysed by acetate kinase: ackA_1 (Mal4_34310), ackA_2 (Mal4_37660).

## Reductive pentose phosphate cycle (Calvin cycle) (module M00165, partly present)
1) CO2 + D-Ribulose 1,5-bisphosphate => 3-Phospho-D-glycerate. Reaction R00024. No gene is listed for this step.
2) 3-Phospho-D-glycerate <=> 3-Phospho-D-glyceroyl phosphate. Reaction R01512 (pgk), as in step 7 of module M00001.
3) 3-Phospho-D-glyceroyl phosphate <=> D-Glyceraldehyde 3-phosphate. Reaction R01061 (gapA), as in step 6 of module M00001.
4) D-Glyceraldehyde 3-phosphate <=> Glycerone phosphate. Reaction R01015 (Mal4_33520), as in step 5 of module M00001.
5) D-Glyceraldehyde 3-phosphate + Glycerone phosphate <=> D-Fructose 1,6-bisphosphate. Reaction R01068 (fba, fbaB), as in step 4 of module M00001.
6) D-Fructose 1,6-bisphosphate => D-Fructose 6-phosphate. D-Fructose 1,6-bisphosphate + H2O <=> D-Fructose 6-phosphate + Orthophosphate (R00762, EC 3.1.3.11). Catalysed by fructose-1,6-bisphosphatase I: fbp (Mal4_30740).
7) D-Fructose 6-phosphate + D-Glyceraldehyde 3-phosphate <=> D-Erythrose 4-phosphate + D-Xylulose 5-phosphate. Reaction R01067 (tktB, dxs_2), as in step 8 of module M00004.
8) D-Erythrose 4-phosphate + Glycerone phosphate => Sedoheptulose 1,7-bisphosphate. Sedoheptulose 1,7-bisphosphate <=> Glycerone phosphate + D-Erythrose 4-phosphate (R01829, EC 4.1.2.13). Catalysed by fructose-bisphosphate aldolase, class II: fba; fructose-bisphosphate aldolase, class I: fbaB.
9) From the product of step 7: D-Erythrose 4-phosphate + D-Fructose 6-phosphate <=> Sedoheptulose 7-phosphate + D-Glyceraldehyde 3-phosphate. Reaction R08575 (tal_1), as in step 7 of module M00004.
10) From the product of step 8: Sedoheptulose 1,7-bisphosphate => Sedoheptulose 7-phosphate. Reaction R01845. No gene is listed for this step.
11) Sedoheptulose 7-phosphate + D-Glyceraldehyde 3-phosphate <=> D-Ribose 5-phosphate + D-Xylulose 5-phosphate. Reaction R01641 (tktB, dxs_2), as in step 6 of module M00004.
12) D-Ribose 5-phosphate <=> D-Ribulose 5-phosphate. Reaction R01056 (ywlF), as in step 5 of module M00004.
13) From the product of step 11: D-Xylulose 5-phosphate <=> D-Ribulose 5-phosphate. Reaction R01529 (rpe), as in step 4 of module M00004.
14) D-Ribulose 5-phosphate => D-Ribulose 1,5-bisphosphate. Reaction R01523. No gene is listed for this step.

## Reductive citrate cycle (Arnon-Buchanan cycle) (module M00173, partly present)
1) Acetyl-CoA <=> Pyruvate. Reaction R01196 (korA, korB, nifJ), as in the alternative to steps 1-3 of module M00307. Alternatively: Reaction R10866 (nifJ), as in the alternative to steps 1-3 of module M00307.
2) Pyruvate => Phosphoenolpyruvate. ATP + Pyruvate + Orthophosphate <=> AMP + Phosphoenolpyruvate + Diphosphate (R00206, EC 2.7.9.1). Catalysed by pyruvate, orthophosphate dikinase: ppdK_1 (Mal4_37310).
3) Phosphoenolpyruvate => Oxaloacetate. Orthophosphate + Oxaloacetate <=> H2O + Phosphoenolpyruvate + CO2 (R00345, EC 4.1.1.31). Catalysed by phosphoenolpyruvate carboxylase: ppc (Mal4_52440).
- Alternative to steps 2-3: Pyruvate => Oxaloacetate. ATP + Pyruvate + HCO3- <=> ADP + Orthophosphate + Oxaloacetate (R00344, EC 6.4.1.1). Catalysed by pyruvate carboxylase: cfiB (Mal4_02890); pyruvate carboxylase subunit B: cfiA (Mal4_14370).
4) Oxaloacetate <=> (S)-Malate. Reaction R00342 (mdh), as in step 10 of module M00009.
5) (S)-Malate <=> Fumarate. Reaction R01082 (fumC), as in step 9 of module M00009.
6) Fumarate <=> Succinate. Reaction R02164 (frdA, frdB, Mal4_42570), as in step 8 of module M00009.
7) Succinate <=> Succinyl-CoA. Reaction R00405 (sucD_1, sucC), as in step 7 of module M00009.
8) Succinyl-CoA <=> 2-Oxoglutarate. Reaction R01197 (korA, korB), as in the alternative to steps 4-5 of module M00009.
9) 2-Oxoglutarate <=> Isocitrate. Reaction R00267. No gene is listed for this step.
10) Isocitrate => cis-Aconitate. Reaction R01900 (acn), as in step 2 of module M00009.
11) cis-Aconitate => Citrate. Reaction R01325 (acn), as in step 2 of module M00009.
12) Citrate => (3S)-Citryl-CoA. Reaction R01322. No gene is listed for this step.
13) (3S)-Citryl-CoA => Oxaloacetate + Acetyl-CoA. Reaction R00354. No gene is listed for this step.

## Formaldehyde assimilation, serine pathway (module M00346, partly present)
1) Glycine => L-Serine. 5,10-Methylenetetrahydrofolate + Glycine + H2O <=> Tetrahydrofolate + L-Serine (R00945, EC 2.1.2.1). Catalysed by glycine hydroxymethyltransferase: glyA (Mal4_09180).
2) L-Serine => Hydroxypyruvate. L-Serine + Glyoxylate <=> Hydroxypyruvate + Glycine (R00588, EC 2.6.1.45). Catalysed by alanine-glyoxylate transaminase / serine-glyoxylate transaminase / serine-pyruvate transaminase: pucG (Mal4_34400).
3) Hydroxypyruvate => D-Glycerate. Reaction R01388. No gene is listed for this step.
4) D-Glycerate => 2-Phospho-D-glycerate. D-Glycerate + ATP <=> 2-Phospho-D-glycerate + ADP (R08572, EC 2.7.1.165). Catalysed by glycerate 2-kinase: ttuD (Mal4_17590).
5) 2-Phospho-D-glycerate <=> Phosphoenolpyruvate. Reaction R00658 (eno), as in step 9 of module M00001.
6) Phosphoenolpyruvate => Oxaloacetate. Reaction R00345 (ppc), as in step 3 of module M00173.
7) Oxaloacetate <=> (S)-Malate. Reaction R00342 (mdh), as in step 10 of module M00009.
8) (S)-Malate => L-Malyl-CoA. Reaction R01256. No gene is listed for this step.
9) L-Malyl-CoA <=> Glyoxylate. Reaction R00473. No gene is listed for this step.
10) Glyoxylate => Glycine. Reaction R00588 (pucG), as in step 2 of module M00346.

## Semi-phosphorylative Entner-Doudoroff pathway, gluconate => glycerate-3P (module M00308, partly present)
1) D-Gluconic acid => 2-Dehydro-3-deoxy-D-gluconate. Reaction R01538. No gene is listed for this step.
2) 2-Dehydro-3-deoxy-D-gluconate => 2-Dehydro-3-deoxy-6-phospho-D-gluconate. ATP + 2-Dehydro-3-deoxy-D-gluconate <=> ADP + 2-Dehydro-3-deoxy-6-phospho-D-gluconate (R01541, EC 2.7.1.45). Catalysed by 2-dehydro-3-deoxygluconokinase: kdgK_1 (Mal4_00750).
3) 2-Dehydro-3-deoxy-6-phospho-D-gluconate <=> D-Glyceraldehyde 3-phosphate + Pyruvate (R05605, EC 4.1.2.14). Catalysed by 2-dehydro-3-deoxyphosphogluconate aldolase / (4S)-4-hydroxy-2-oxoglutarate aldolase: kdgA (Mal4_43780).
4) D-Glyceraldehyde 3-phosphate <=> 3-Phospho-D-glyceroyl phosphate. Reaction R01061 (gapA), as in step 6 of module M00001.
5) 3-Phospho-D-glyceroyl phosphate <=> 3-Phospho-D-glycerate. Reaction R01512 (pgk), as in step 7 of module M00001.

## Further reactions
- Acetyl-CoA => Malonyl-CoA. ATP + Acetyl-CoA + HCO3- <=> ADP + Orthophosphate + Malonyl-CoA (R00742, EC 6.4.1.2). Catalysed by acetyl-CoA carboxylase, biotin carboxylase subunit: accC (Mal4_28790); acetyl-CoA carboxylase carboxyl transferase subunit alpha: accA (Mal4_13600); acetyl-CoA carboxylase carboxyl transferase subunit beta: accD (Mal4_10440); acetyl-CoA carboxylase biotin carboxyl carrier protein: accB (Mal4_28780), Mal4_30880.
- 3-Hydroxypropionyl-CoA => Propenoyl-CoA. 3-Hydroxypropionyl-CoA <=> Propenoyl-CoA + H2O (R03045, EC 4.2.1.17). Catalysed by 3-hydroxyacyl-CoA dehydrogenase / enoyl-CoA hydratase / 3-hydroxybutyryl-CoA epimerase: fadJ (Mal4_38570).
- Crotonoyl-CoA <=> (S)-3-Hydroxybutanoyl-CoA. (S)-3-Hydroxybutanoyl-CoA <=> Crotonoyl-CoA + H2O (R03026, EC 4.2.1.17). Catalysed by 3-hydroxyacyl-CoA dehydrogenase / enoyl-CoA hydratase / 3-hydroxybutyryl-CoA epimerase: fadJ.
- (S)-3-Hydroxybutanoyl-CoA <=> Acetoacetyl-CoA. (S)-3-Hydroxybutanoyl-CoA + NAD+ <=> Acetoacetyl-CoA + NADH + H+ (R01975, EC 1.1.1.35). Catalysed by 3-hydroxyacyl-CoA dehydrogenase / enoyl-CoA hydratase / 3-hydroxybutyryl-CoA epimerase: fadJ.
- Glyoxylate + L-Glutamate => 2-Oxoglutarate + Glycine. Glycine + 2-Oxoglutarate <=> Glyoxylate + L-Glutamate (R00372, EC 2.6.1.44). Catalysed by alanine-glyoxylate transaminase / serine-glyoxylate transaminase / serine-pyruvate transaminase: pucG.
- Glyoxylate => Glycine. L-Alanine + Glyoxylate <=> Pyruvate + Glycine (R00369, EC 2.6.1.44). Catalysed by alanine-glyoxylate transaminase / serine-glyoxylate transaminase / serine-pyruvate transaminase: pucG.
- CO2 <=> Formylmethanofuran. Formylmethanofuran + 2 Oxidized ferredoxin + H2O <=> Methanofuran + 2 Reduced ferredoxin + CO2 + 2 H+ (R03015, EC 1.2.7.12). Catalysed by formylmethanofuran dehydrogenase subunit A: fhcA (Mal4_34320); formylmethanofuran dehydrogenase subunit B: fdhF_2 (Mal4_35820), nasA (Mal4_58140); formylmethanofuran dehydrogenase subunit C: fhcC (Mal4_34120); formylmethanofuran dehydrogenase subunit D: Mal4_07870.
- Formylmethanofuran => 5-Formyl-5,6,7,8-tetrahydromethanopterin. Formylmethanofuran + 5,6,7,8-Tetrahydromethanopterin <=> Methanofuran + 5-Formyl-5,6,7,8-tetrahydromethanopterin (R03390, EC 2.3.1.101). Catalysed by formylmethanofuran--tetrahydromethanopterin N-formyltransferase: fhcD_1 (Mal4_35610), fhcD_2 (Mal4_53660).
- 5-Formyl-5,6,7,8-tetrahydromethanopterin <=> 5,10-Methenyltetrahydromethanopterin. 5,10-Methenyltetrahydromethanopterin + H2O <=> 5-Formyl-5,6,7,8-tetrahydromethanopterin + H+ (R03464, EC 3.5.4.27). Catalysed by methenyltetrahydromethanopterin cyclohydrolase: mch (Mal4_29800).
- Acetate => Acetyl-CoA. ATP + Acetate + CoA <=> AMP + Diphosphate + Acetyl-CoA (R00235, EC 6.2.1.1). Catalysed by acetyl-CoA synthetase: acsA (Mal4_15720).
- 10-Formyltetrahydrofolate => 5,10-Methenyltetrahydrofolate. 5,10-Methenyltetrahydrofolate + H2O <=> 10-Formyltetrahydrofolate + H+ (R01655, EC 3.5.4.9). Catalysed by methylenetetrahydrofolate dehydrogenase (NADP+) / methenyltetrahydrofolate cyclohydrolase: folD (Mal4_35870).
- 5,10-Methenyltetrahydrofolate => 5,10-Methylenetetrahydrofolate. 5,10-Methylenetetrahydrofolate + NADP+ <=> 5,10-Methenyltetrahydrofolate + NADPH (R01220, EC 1.5.1.5). Catalysed by methylenetetrahydrofolate dehydrogenase (NADP+) / methenyltetrahydrofolate cyclohydrolase: folD.
- 5,10-Methylenetetrahydrofolate => 5-Methyltetrahydrofolate. 5-Methyltetrahydrofolate + NAD+ <=> 5,10-Methylenetetrahydrofolate + NADH + H+ (R07168, EC 1.5.1.54). Catalysed by methylenetetrahydrofolate reductase (NADH): metF (Mal4_51140).
- Propanoyl-CoA => Propenoyl-CoA. Electron-transferring flavoprotein + Propanoyl-CoA <=> Reduced electron-transferring flavoprotein + Propenoyl-CoA (R04432, EC 1.3.8.1). Catalysed by butyryl-CoA dehydrogenase: mmgC_2 (Mal4_38560).
- Oxaloacetate => Phosphoenolpyruvate. ATP + Oxaloacetate <=> ADP + Phosphoenolpyruvate + CO2 (R00341, EC 4.1.1.49). Catalysed by phosphoenolpyruvate carboxykinase (ATP): pckA (Mal4_29720).
- D-Ribose 5-phosphate <=> 5-Phospho-alpha-D-ribose 1-diphosphate. ATP + D-Ribose 5-phosphate <=> AMP + 5-Phospho-alpha-D-ribose 1-diphosphate (R01049, EC 2.7.6.1). Catalysed by ribose-phosphate pyrophosphokinase: prs_1 (Mal4_31050), prs_2 (Mal4_43620).
- 2-Oxoglutarate <=> L-Glutamate. L-Glutamate + NADP+ + H2O <=> 2-Oxoglutarate + Ammonia + NADPH + H+ (R00248, EC 1.4.1.3). Catalysed by glutamate dehydrogenase (NAD(P)+): gdhA (Mal4_08610).
- (Z)-But-2-ene-1,2,3-tricarboxylate <=> (2S,3R)-3-Hydroxybutane-1,2,3-tricarboxylate. (2S,3R)-3-Hydroxybutane-1,2,3-tricarboxylate <=> (Z)-But-2-ene-1,2,3-tricarboxylate + H2O (R04425, EC 4.2.1.99). Catalysed by aconitate hydratase A / 2-methylisocitrate dehydratase: acn.
- D-Glyceraldehyde => D-Glycerate. D-Glyceraldehyde + H2O + Oxidized ferredoxin <=> D-Glycerate + H+ + Reduced ferredoxin (R08571, EC 1.2.7.5). Catalysed by aldehyde:ferredoxin oxidoreductase: ydhV (Mal4_07880).
- Butanoyl-CoA => Crotonoyl-CoA. Butanoyl-CoA + FAD <=> FADH2 + Crotonoyl-CoA (R01175, EC 1.3.8.1). Catalysed by butyryl-CoA dehydrogenase: mmgC_2.
- 2-Oxoglutarate => Succinyl-CoA. 2-Oxoglutarate + CoA + NAD+ <=> Succinyl-CoA + CO2 + NADH + H+ (R08549, EC 1.2.1.105). Catalysed by 2-oxoglutarate dehydrogenase E1 component: sucA; dihydrolipoyl dehydrogenase: lpd3, lpdA; 2-oxoglutarate dehydrogenase E2 component (dihydrolipoamide succinyltransferase): sucB.
- alpha-D-Glucose 6-phosphate <=> beta-D-Fructose 6-phosphate (R02740, EC 5.3.1.9). Catalysed by glucose-6-phosphate isomerase: pgi.
- Formylmethanofuran => Formate. Formylmethanofuran + H2O <=> Formate + Methanofuran (R08060, EC 1.2.7.12). Catalysed by formylmethanofuran dehydrogenase subunit A: fhcA; formylmethanofuran dehydrogenase subunit B: fdhF_2, nasA; formylmethanofuran dehydrogenase subunit C: fhcC; formylmethanofuran dehydrogenase subunit D: Mal4_07870.
- Formate => CO2. Formate + NAD+ <=> H+ + CO2 + NADH (R00519, EC 1.17.1.9). Catalysed by formate dehydrogenase major subunit: fdhF_1 (Mal4_22700); formate dehydrogenase iron-sulfur subunit: dmsB (Mal4_12920); formate dehydrogenase beta subunit: nqo1 (Mal4_00820).
- Formaldehyde => 5,10-Methylenetetrahydromethanopterin. 5,6,7,8-Tetrahydromethanopterin + Formaldehyde <=> 5,10-Methylenetetrahydromethanopterin + H2O (R08058, EC 4.2.1.147). Catalysed by 5,6,7,8-tetrahydromethanopterin hydro-lyase: fae (Mal4_08490).
- Links beta-D-Glucose and D-Glucono-1,5-lactone. beta-D-Glucose + NAD+ <=> D-Glucono-1,5-lactone + NADH + H+ (R01520, EC 1.1.1.47). Catalysed by glucose 1-dehydrogenase: gdhI (Mal4_30260), ycdF (Mal4_58550).
- D-Glucono-1,5-lactone => D-Gluconic acid. D-Glucono-1,5-lactone + H2O <=> D-Gluconic acid (R01519, EC 3.1.1.17). Catalysed by gluconolactonase: gnl_1 (Mal4_07090), gnl_2 (Mal4_22660), gnl_3 (Mal4_22800), gnl_4 (Mal4_28690), gnl_5 (Mal4_29870), gnl_6 (Mal4_42480).
- Links beta-D-Glucose and D-Glucono-1,5-lactone. beta-D-Glucose + NADP+ <=> D-Glucono-1,5-lactone + NADPH + H+ (R01521, EC 1.1.1.47). Catalysed by glucose 1-dehydrogenase: gdhI, ycdF.

## Other genes on the map
- adhT_2 (Mal4_32540): Alcohol dehydrogenase [K22969; EC 1.1.1.47]

## Modules complete in this genome
- Serine biosynthesis, glycerate-3P => serine (M00020)
- Cysteine biosynthesis, serine => cysteine (M00021)
- Citrate cycle, first carbon oxidation, oxaloacetate => 2-oxoglutarate (M00010)
- Citrate cycle, second carbon oxidation, 2-oxoglutarate => oxaloacetate (M00011)
- Glycolysis, core module involving three-carbon compounds (M00002)
- Pentose phosphate pathway (Pentose phosphate cycle) (M00004)
- PRPP biosynthesis, ribose-5P => PRPP (M00005)
- Pentose phosphate pathway, oxidative phase, glucose-6P => ribulose-5P (M00006)
- Glycolysis (Embden-Meyerhof pathway), glucose => pyruvate (M00001)
- Pentose phosphate pathway, non-oxidative phase, fructose-6P => ribose-5P (M00007)
- Citrate cycle (TCA cycle, Krebs cycle) (M00009)
- Glycine cleavage system (M00621)
- Phosphate acetyltransferase-acetate kinase pathway, acetyl-CoA => acetate (M00579)
- CAM (Crassulacean acid metabolism), dark (M00168)
- Pyruvate oxidation, pyruvate => acetyl-CoA (M00307)
